A KEGG organism pathway
Organism: Escherichia coli O127:H6 E2348/69 (EPEC) (Prokaryotes > Bacteria > Enterobacteria > Escherichia)
Genes are placed on KEGG's reference pathway by orthology. The organism may not use every step.

[Reaction sequence 1]
Step 1: L-Valine <=> 3-Methyl-2-oxobutanoic acid. L-Valine + 2-Oxoglutarate <=> 3-Methyl-2-oxobutanoic acid + L-Glutamate (R01214, EC 2.6.1.42). Catalysed by branched-chain amino acid aminotransferase: ilvE (E2348C_4072).
Step 2: 3-Methyl-2-oxobutanoic acid => 2-Dehydropantoate. 5,10-Methylenetetrahydrofolate + 3-Methyl-2-oxobutanoic acid + H2O <=> Tetrahydrofolate + 2-Dehydropantoate (R01226, EC 2.1.2.11). Catalysed by 3-methyl-2-oxobutanoate hydroxymethyltransferase: panB (E2348C_0137).
Step 3: 2-Dehydropantoate <=> (R)-Pantoate. (R)-Pantoate + NADP+ <=> 2-Dehydropantoate + NADPH + H+ (R02472, EC 1.1.1.169). Catalysed by 2-dehydropantoate 2-reductase: panE (E2348C_0360).
Step 4: New starting compound: L-Aspartate => beta-Alanine. L-Aspartate <=> beta-Alanine + CO2 (R00489, EC 4.1.1.11). Catalysed by aspartate 1-decarboxylase: panD (E2348C_0134).
Step 5: (R)-Pantoate + beta-Alanine => Pantothenate. ATP + (R)-Pantoate + beta-Alanine <=> AMP + Diphosphate + Pantothenate (R02473, EC 6.3.2.1). Catalysed by pantoate--beta-alanine ligase: panC (E2348C_0136).

[Reaction sequence 2]
Step 1: Pantothenate => D-4'-Phosphopantothenate. ATP + Pantothenate <=> ADP + D-4'-Phosphopantothenate (R03018, EC 2.7.1.33). Catalysed by type I pantothenate kinase: coaA (E2348C_4286).
Step 2: D-4'-Phosphopantothenate => (R)-4'-Phosphopantothenoyl-L-cysteine. CTP + D-4'-Phosphopantothenate + L-Cysteine <=> CMP + Diphosphate + (R)-4'-Phosphopantothenoyl-L-cysteine (R04231, EC 6.3.2.5). Catalysed by phosphopantothenoylcysteine decarboxylase / phosphopantothenate---cysteine ligase: dfp (E2348C_3887).
Step 3: (R)-4'-Phosphopantothenoyl-L-cysteine => Pantetheine 4'-phosphate. (R)-4'-Phosphopantothenoyl-L-cysteine <=> Pantetheine 4'-phosphate + CO2 (R03269, EC 4.1.1.36). Catalysed by phosphopantothenoylcysteine decarboxylase / phosphopantothenate---cysteine ligase: dfp.
Step 4: Pantetheine 4'-phosphate <=> Dephospho-CoA. ATP + Pantetheine 4'-phosphate <=> Diphosphate + Dephospho-CoA (R03035, EC 2.7.7.3). Catalysed by pantetheine-phosphate adenylyltransferase: coaD (E2348C_3882).
Step 5: Dephospho-CoA => CoA. ATP + Dephospho-CoA <=> ADP + CoA (R00130, EC 2.7.1.24). Catalysed by dephospho-CoA kinase: coaE (E2348C_0107).

[Further reactions]
- Pantetheine 4'-phosphate <=> Dephospho-CoA. Dephospho-CoA + H2O <=> Pantetheine 4'-phosphate + AMP (R03036, EC 3.6.1.9). Catalysed by nucleoside triphosphate diphosphatase: mazG (E2348C_3048).
- CoA + Apo-[acyl-carrier protein] => Acyl-carrier protein + Adenosine 3',5'-bisphosphate. CoA + Apo-[acyl-carrier protein] <=> Adenosine 3',5'-bisphosphate + Acyl-carrier protein (R01625, EC 2.7.8.7, 2.7.8.-). Catalysed by holo-[acyl-carrier protein] synthase: acpS (E2348C_2840); 4'-phosphopantetheinyl transferase: acpT (E2348C_3716).
- Acyl-carrier protein => Pantetheine 4'-phosphate + Apo-[acyl-carrier protein]. Acyl-carrier protein + H2O <=> Pantetheine 4'-phosphate + Apo-[acyl-carrier protein] (R01623, EC 3.1.4.14). Catalysed by acyl carrier protein phosphodiesterase: acpH (E2348C_0339).
- Pyruvate => (S)-2-Acetolactate. (S)-2-Acetolactate + CO2 <=> 2 Pyruvate (R00226, EC 2.2.1.6). Catalysed by acetolactate synthase I/II/III large subunit: ilvI (E2348C_0082), ilvB (E2348C_3986), ilvG (E2348C_4070); acetolactate synthase I/III small subunit: ilvH (E2348C_0083), ilvN (E2348C_3985); acetolactate synthase II small subunit: ilvM (E2348C_4071).
- (S)-2-Acetolactate => (R)-2,3-Dihydroxy-3-methylbutanoate. (R)-2,3-Dihydroxy-3-methylbutanoate + NADP+ <=> (S)-2-Acetolactate + NADPH + H+ (R04439, EC 1.1.1.86). Catalysed by ketol-acid reductoisomerase: ilvC (E2348C_4076).
- (R)-2,3-Dihydroxy-3-methylbutanoate => 3-Methyl-2-oxobutanoic acid. (R)-2,3-Dihydroxy-3-methylbutanoate <=> 3-Methyl-2-oxobutanoic acid + H2O (R04441, EC 4.2.1.9). Catalysed by dihydroxy-acid dehydratase: ilvD (E2348C_4073).
- 5,6-Dihydrouracil <=> Uracil. 5,6-Dihydrouracil + NAD+ <=> Uracil + NADH + H+ (R00977, EC 1.3.1.1). Catalysed by dihydropyrimidine dehydrogenase (NAD+) subunit PreT: yeiT (E2348C_2292); dihydropyrimidine dehydrogenase (NAD+) subunit PreA: yeiA (E2348C_2293).
- 5,6-Dihydrouracil => 3-Ureidopropionate. 5,6-Dihydrouracil + H2O <=> 3-Ureidopropionate (R02269, EC 3.5.2.2). Catalysed by dihydropyrimidinase: hyuA (E2348C_3125).
- Pantetheine => Pantetheine 4'-phosphate. ATP + Pantetheine <=> ADP + Pantetheine 4'-phosphate (R02971, EC 2.7.1.33). Catalysed by type I pantothenate kinase: coaA.
- N-((R)-Pantothenoyl)-L-cysteine => (R)-4'-Phosphopantothenoyl-L-cysteine. ATP + N-((R)-Pantothenoyl)-L-cysteine <=> ADP + (R)-4'-Phosphopantothenoyl-L-cysteine (R04391, EC 2.7.1.33). Catalysed by type I pantothenate kinase: coaA.

Name of this pathway: Pantothenate and CoA biosynthesis - Escherichia coli O127:H6 E2348/69 (EPEC)
KEGG pathway ecg00770
Class: Metabolism > Metabolism of cofactors and vitamins

[Modules complete in this genome]
- Valine/isoleucine biosynthesis, pyruvate => valine / 2-oxobutanoate => isoleucine (M00019)
- Pantothenate biosynthesis, valine/L-aspartate => pantothenate (M00119)
- Coenzyme A biosynthesis, pantothenate => CoA (M00120)
